Citrate cycle (TCA cycle) in Firmicutes bacterium CAG:170
Subsystem of 1263006.0 (lanl/friendlyNets), a genome-scale metabolic model of Firmicutes bacterium CAG:170. It holds 7 reactions and 4 genes.
The model file names no subsystems; reactions are grouped by the subsystem or pathway that their identifiers have in BiGG, VMH, KEGG or MetaCyc, so a group may be only a fragment of its pathway.

reaction | equation | compartment | EC | gene rule | PMID
rxn00799_c0: (S)-malate hydro-lyase (fumarate-forming) | L-Malate ⇌ Fumarate + H2O | cytosol | 4.2.1.2 | CDB87653.1 | -
rxn01387_c0: Isocitrate:NADP+ oxidoreductase (decarboxylating) | Isocitrate + NADP ⇌ NADPH + H+ + Oxalosuccinate | cytosol | 1.1.1.42 | CDB86652.1 | -
rxn00199_c0: oxalosuccinate carboxy-lyase (2-oxoglutarate-forming) | Oxalosuccinate + H+ → 2-Oxoglutarate + CO2 | cytosol | 1.1.1.42, 4.1.1.- | CDB86652.1 | -
rxn01388_c0: isocitrate hydro-lyase (cis-aconitate-forming) | Isocitrate ⇌ cis-Aconitate + H2O | cytosol | 4.2.1.3 | CDB86653.1 | -
rxn00974_c0: citrate hydro-lyase (cis-aconitate-forming) | Citrate ⇌ H2O + cis-Aconitate | cytosol | 4.2.1.3, 4.2.1.4 | CDB86653.1 | -
rxn00256_c0: acetyl-CoA:oxaloacetate C-acetyltransferase (thioester-hydrolysing) | H2O + Acetyl-CoA + Oxaloacetate → CoA + H+ + Citrate | cytosol | 2.3.3.1, 2.3.3.16, 2.3.3.3 | CDB87796.1 | -
rxn00285_c0: Succinate:CoA ligase (ADP-forming) | Succinate + ATP + CoA → Succinyl-CoA + ADP + Phosphate | cytosol | 6.2.1.5 | - | -